One subsystem of Alkaliphilus_0 (cgj-tang/MAMBO_MCMC_run), a genome-scale metabolic model of Alkaliphilus metalliredigens QYMF: 4 reactions and 2 genes.
The model file names no subsystems; reactions are grouped by the subsystem or pathway that their identifiers have in BiGG, VMH, KEGG or MetaCyc, so a group may be only a fragment of its pathway.

- H2O + H+ + Cyromazine ⇌ NH3 + N-Cyclopropylammeline in the cytosol_0. rxn04779 (EC 3.5.4.-), encoded by fig|293826.6.peg.357.
- H2O + H+ + N-Cyclopropylammeline ⇌ NH3 + N-Cyclopropylammelide in the cytosol_0. rxn04780 (EC 3.5.4.-), encoded by fig|293826.6.peg.357.
- H2O + H+ + N-Cyclopropylammelide ⇌ Cyanuric acid + Cyclopropylamine in the cytosol_0. rxn04781 (EC 3.5.4.-), encoded by fig|293826.6.peg.357.
- H2O + Biuret ⇌ NH3 + Allophanate in the cytosol_0. biuret amidohydrolase (EC 3.5.1.84), encoded by fig|293826.6.peg.2884.

Subsystem: Atrazine degradation